Biosynthesis of unsaturated fatty acids in Blattabacterium sp. subsp. Blattella germanica (strain Bge)
Subsystem of Path2Models BMID000000141090, a genome-scale metabolic model of Blattabacterium sp. subsp. Blattella germanica (strain Bge). It holds 4 reactions and 3 genes.
The model assigns no subsystems; reactions are grouped by the KEGG pathway of their KEGG reaction, so a group may be only a fragment of its pathway. Arrows are two-way because the pipeline did not curate directions.

- H(+) + NADH(2-) + (2E)-Octadecenoyl-[acp] <-> Octadecanoyl-[acyl-carrier protein] + NAD(+) in the intracellular. R07765 (EC 1.3.1.93), encoded by BLBBGE_346. KEGG R07765.
- CO(2) + 3-Oxostearoyl-[acp] + holo-[acyl-carrier protein] <-> carboxyacetyl-[acyl-carrier protein] + palmitoyl-[acyl-carrier protein] in the intracellular. R07762 (EC 2.3.1.179, 2.3.1.199, 2.3.1.41), encoded by BLBBGE_079. KEGG R07762.
- H(+) + 3-Oxostearoyl-[acp] + NADPH <-> 3-Hydroxyoctadecanoyl-[acp] + NADP(+) in the intracellular. R07763 (EC 1.1.1.100), encoded by BLBBGE_057. KEGG R07763.
- H(+) + 3-oxooctadecanoyl-CoA(4-) + NADPH <-> 3-hydroxyoctadecanoyl-CoA(4-) + NADP(+) in the intracellular. R07759 (EC 1.1.1.-, 1.1.1.211, 1.1.1.330), encoded by BLBBGE_057. KEGG R07759.

Genes: BLBBGE_346, BLBBGE_079, BLBBGE_057